Nicotinate and nicotinamide metabolism in Clostridium sp. CAG:632
Subsystem of 1262830.0 (lanl/friendlyNets), a genome-scale metabolic model of Clostridium sp. CAG:632. It holds 11 reactions and 8 genes.
The model file names no subsystems; reactions are grouped by the subsystem or pathway that their identifiers have in BiGG, VMH, KEGG or MetaCyc, so a group may be only a fragment of its pathway.

1. Nicotinamide-D-ribonucleotide amidohydrolase, EC 3.5.1.42
   H2O + Nicotinamide ribonucleotide ⇌ NH3 + Nicotinate ribonucleotide  (cytosol)
   Genes: CCY58578.1

2. Nicotinate D-ribonucleotide phosphohydrolase, EC 3.1.3.5
   Nicotinate ribonucleotide + H2O → Nicotinate D-ribonucleoside + Phosphate  (cytosol)
   Genes: CCY58179.1

3. Nicotinate D-ribonucleoside:orthophosphate ribosyltransferase, EC 2.4.2.1
   Phosphate + Nicotinate D-ribonucleoside ⇌ H+ + Niacin + Ribose 1-phosphate  (cytosol)
   Genes: CCY59692.1

4. nicotinic acid mononucleotide pyrophosphorylase, EC 2.4.2.11, 6.3.4.21
   H2O + ATP + PRPP + Niacin → ADP + Phosphate + PPi + H+ + Nicotinate ribonucleotide  (cytosol)
   Genes: CCY58381.1

5. ATP:nicotinamide-nucleotide adenylyltransferase, EC 2.7.7.1, 2.7.7.18
   ATP + Nicotinate ribonucleotide ⇌ Deamido-NAD + PPi  (cytosol)
   Genes: CCY58766.1

6. deamido-NAD+:ammonia ligase (AMP-forming), EC 6.3.1.5, 6.3.5.1
   ATP + NH3 + Deamido-NAD → NAD + PPi + AMP + 2 H+  (cytosol)
   Genes: CCY59461.1

7. Nicotinate D-ribonucleotide:diphosphate phosphoribosyltransferase, EC 2.4.2.11
   PPi + Nicotinate ribonucleotide ⇌ PRPP + Niacin  (cytosol)
   Genes: CCY58381.1

8. N-Ribosylnicotinamide:orthophosphate ribosyltransferase, EC 2.4.2.1
   N-Ribosylnicotinamide + Phosphate ⇌ H+ + Nicotinamide + Ribose 1-phosphate  (cytosol)
   Genes: CCY59692.1

9. Nicotinamide amidohydrolase, EC 3.5.1.19, 3.5.1.4
   Nicotinamide + H2O → Niacin + NH3  (cytosol)
   Genes: CCY58528.1

10. ATP:nicotinamide-nucleotide adenylyltransferase, EC 2.7.7.1, 2.7.7.18
   ATP + Nicotinamide ribonucleotide → NAD + PPi  (cytosol)
   Genes: CCY58766.1

11. ATP:NAD+ 2'-phosphotransferase, EC 2.7.1.23
   ATP + NAD → NADP + ADP + H+  (cytosol)
   Genes: CCY59819.1